EMBL GEMs Lactobacillus reuteri DSM 20016, a genome-scale metabolic model of Lactobacillus reuteri DSM 20016: subsystems with one or two reactions
The model file names no subsystems; reactions are grouped by the subsystem or pathway that their identifiers have in BiGG, VMH, KEGG or MetaCyc, so a group may be only a fragment of its pathway.

Central Metabolism
1. 1,3-propanediol dehydrogenase, EC 1.1.1.202
   H+ + NADH + 3-Hydroxypropanal <-> NAD+ + 1,3-Propanediol  (cytosol)
   Genes: WP_011953356.1

Aromatic Compounds Degradation, B Ketoadipate pathway
1. 3-oxoadipate CoA-transferase, EC 2.8.3.6
   Succinyl-CoA + 3-Oxoadipate -> 3-Oxoadipyl-CoA + Succinate  (cytosol)

Benzoate degradation
1. 3-oxoadipyl-CoA thiolase, EC 2.3.1.174
   CoA + 3-Oxoadipyl-CoA -> Acetyl-CoA + Succinyl-CoA  (cytosol)
   Genes: WP_003669568.1

Carbohydrate Metabolism
1. Acetolactate decarboxylase, EC 4.1.1.5
   (S)-2-Acetolactate + H+ -> CO2 + R Acetoin  (cytosol)
   Genes: WP_011953372.1

Propanoate metabolism
1. Acetyl-CoA synthase (propionate), EC 6.2.1.17
   ATP + CoA + Propionate (n-C3:0) -> AMP + Propanoyl-CoA + Diphosphate  (cytosol)
2. Propionyl-CoA carboxylase, EC 6.4.1.3
   ATP + Bicarbonate + Propanoyl-CoA -> ADP + H+ + (S)-Methylmalonyl-CoA + Phosphate  (cytosol)

Pyruvate Met
1. Acylphosphatase (2), EC 3.6.1.7
   Acetyl phosphate + H2O -> Acetate + H+ + Phosphate  (cytosol)
   Genes: WP_003668464.1

Nucleotides
1. Adenylate kinase (d form)
   DAMP + DATP <-> 2 DADP  (cytosol)
   Genes: WP_003668780.1

Purine metabolism (De novo)
1. Phosphoribosylaminoimidazole carboxylase  ATP dependent
   5-amino-1-(5-phospho-D-ribosyl)imidazole + ATP + CO2 + H2O -> 5-amino-1-(5-phospho-D-ribosyl)imidazole-4-carboxylate + ADP + 2 H+ + Phosphate  (cytosol)
   Genes: WP_003665424.1 and WP_003669715.1

Urea cycle/amino group metabolism
1. Arginase, EC 3.5.3.1
   L-Arginine + H2O -> Ornithine + Urea  (cytosol)

ARG transport
1. Arginine/ornithine antiporter
   Ornithine [cytosol] + L-Arginine [extracellular space] <-> L-Arginine [cytosol] + Ornithine [extracellular space]
   Genes: WP_003667542.1 or WP_003667543.1

Aromatic Compound degradation
1. Benzyl alcohol dehydrogenase, EC 1.1.1.90
   NAD+ + Benzyl alcohol <-> H+ + NADH + Benzaldehyde  (cytosol)
   Genes: WP_003668948.1
2. Benzaldehyde dehydrogenase, EC 1.2.1.29
   H2O + NAD+ + Benzaldehyde -> 2 H+ + NADH + Benzoate  (cytosol)

Nitrogen metabolism
1. Carbamate kinase, EC 2.7.2.2
   ATP + CO2 + Ammonium <-> ADP + Carbamoyl phosphate + 2 H+  (cytosol)
   Genes: WP_003667516.1

Cellulose Metabolism
1. Celluase
   2 H2O + Cellulose (n=6 repeating units) -> 3 Cellobiose  (cytosol)

Secondary transporters
1. Chorismate transport inout via proton symport
   H+ [extracellular space] + Chorismate [extracellular space] <-> Chorismate [cytosol] + H+ [cytosol]

Folate biosynthesis
1. Dihydroneopterin aldolase
   Dihydroneopterin -> Glycolaldehyde + 2 Amino 4 hydroxy 6 hydroxymethyl 7 8 dihydropteridine  (cytosol)
   Genes: WP_003668527.1 or WP_080502973.1
2. Dihydropteroate synthase
   4-Aminobenzoate + 2 Amino 4 hydroxy 6 hydroxymethyl 7 8 dihydropteridine -> Dihydropteroate + H2O  (cytosol)
   Genes: WP_003668524.1

Riboflavin metabolism
1. GTP cyclohydrolase II
   GTP + 3 H2O -> Formate + 2 H+ + Diphosphate + 2 5 Diamino 6 hydroxy 4 5 phosphoribosylamino pyrimidine  (cytosol)
   Genes: WP_003667951.1
2. Diaminohydroxyphosphoribosylaminopyrimidine deaminase
   H+ + H2O + 2 5 Diamino 6 hydroxy 4 5 phosphoribosylamino pyrimidine -> 5-Amino-6-(5'-phosphoribosylamino)uracil + Ammonium  (cytosol)
   Genes: WP_003667954.1 or WP_003669432.1

Pyrimidine catabolism
1. Dihydrouracil dehydrogenase (NADP), EC 1.3.1.2
   5,6-dihydrouracil + NADP+ <-> H+ + NADPH + Uracil  (cytosol)

Fatty acid synthesis
1. Fatty acid biosynthesis (n-C20:0)
   3 H+ + Malonyl-[acyl-carrier protein] + 2 NADPH + Octadecanoyl-ACP (n-C18:0ACP) -> Acyl carrier protein + CO2 + H2O + 2 NADP+ + Eicosanoyl-ACP (n-C20:0)  (cytosol)

Fructose and mannose metabolism
1. D Fructose 1 phosphate D glyceraldehyde 3 phosphate lyase, EC 4.1.2.13
   D-Fructose 1-phosphate <-> Dihydroxyacetone phosphate + D-Glyceraldehyde  (cytosol)
   Genes: WP_003667230.1
2. D sorbitol dehydrogenase  D fructose producing, EC 1.1.1.15
   NAD+ + D-Sorbitol -> D-Fructose + H+ + NADH  (cytosol)
   Genes: WP_003669358.1

Phosphate and sulfur
1. FmnRD dependent monooxygenase  methanesulfonate
   Methanesulfonate + O2 + Flavin mononucleotide reduced -> Formaldehyde + FMN + H+ + H2O + Sulfite  (cytosol)

Energy Metabolism
1. Quinon:iron(III) oxidoreductase
   2 Fe3+ [extracellular space] + Ubiquinol [cytosol] -> 2 Fe2+ [extracellular space] + 2 H+ [extracellular space] + Ubiquinone [cytosol]
2. NAD:FAD oxidoreductase
   FADH2 + 2 NAD+ + Ferredoxin (reduced form 4:2) <-> FAD + 2 NADH + Ferredoxin (oxidized form 4:2)  (cytosol)

Citric Acid Cycle
1. Fumarase, EC 4.2.1.2
   Fumarate + H2O <-> L-Malate  (cytosol)
   Genes: WP_003668857.1
2. Malate dehydrogenase, EC 1.1.1.37
   L-Malate + NAD+ <-> H+ + NADH + Oxaloacetate  (cytosol)
   Genes: WP_011953379.1 or WP_011953435.1

Putative Transporters
1. D-galactarte transport via proton symport, reversible
   D-Galactarate [extracellular space] + H+ [extracellular space] <-> D-Galactarate [cytosol] + H+ [cytosol]
   Genes: WP_003667944.1
2. D-glucarate transport via proton symport, reversible
   D-Glucarate [extracellular space] + H+ [extracellular space] <-> D-Glucarate [cytosol] + H+ [cytosol]
   Genes: WP_003667944.1

Galactose metabolism
1. Galactose 1 phosphate uridylyltransferase, EC 2.7.7.64
   Alpha-D-Galactose 1-phosphate + H+ + UTP <-> Diphosphate + UDPgalactose  (cytosol)
   Genes: WP_003669241.1
2. Raffinose galactohydrolase, EC 3.2.1.22
   H2O + Raffinose -> D-Galactose + Sucrose  (cytosol)
   Genes: WP_003667896.1

Glycine, serine and threonine metabolism
1. Glycine-cleavage complex, EC 1.4.4.2
   Glycine + H+ + Lipoylprotein -> CO2 + S Aminomethyldihydrolipoylprotein  (cytosol)

One carbon pool by folate
1. Glycine cleavage complex, EC 2.1.2.10
   5,6,7,8-Tetrahydrofolate + S Aminomethyldihydrolipoylprotein -> 5,10-Methylenetetrahydrofolate + Ammonium + Dihydrolipolprotein  (cytosol)

Glutamate metabolism
1. Glutamine synthetase, EC 6.3.1.2
   ATP + L-Glutamate + Ammonium -> ADP + L-Glutamine + H+ + Phosphate  (cytosol)
   Genes: WP_003668435.1
2. Glutaminase, EC 6.3.5.5
   L-Glutamine + H2O -> L-Glutamate + Ammonium  (cytosol)
   Genes: WP_003667242.1 or WP_003668502.1

Glyoxylate and dicarboxylate metabolism
1. Glyoxylate dehydrogenase, EC 1.2.3.5
   Glyoxylate + H2O + O2 -> H+ + Hydrogen peroxide + Oxalate  (cytosol)

Glyoxylate Metabolism
1. Glycerate kinase, EC 2.7.1.31
   ATP + (R)-Glycerate -> 3-Phospho-D-glycerate + ADP + H+  (cytosol)
   Genes: WP_003668279.1

ATP-driven transport
1. L-lysine transport via ABC system, EC 3.6.3.21
   ATP [cytosol] + H2O [cytosol] + L-Lysine [extracellular space] -> ADP [cytosol] + H+ [cytosol] + L-Lysine [cytosol] + Phosphate [cytosol]
   Genes: WP_003668799.1

Mannitol Metabolism
1. Mannitol dehydrogenase (fructose), EC 1.1.1.67
   NAD+ + D-Mannitol -> D-Fructose + H+ + NADH  (cytosol)
   Genes: WP_003669358.1
2. Mannitol dehydrogenase, EC 1.1.1.255
   NAD+ + D-Mannitol <-> H+ + D-Mannose + NADH  (cytosol)
   Genes: WP_003669358.1

Wood Ljungadhl Pathway
1. 5,10-methylenetetrahydrofolate reductase (Ferredoxin) Electron bifurcating
   H+ + 5,10-Methylenetetrahydrofolate + 2 NADH + Ferredoxin (oxidized form 4:2) <-> 5-Methyltetrahydrofolate + 2 NAD+ + Ferredoxin (reduced form 4:2)  (cytosol)

Nicotinate and nicotinamide metabolism
1. NAPRTase, EC 2.4.2.11
   H+ + Nicotinate + 5-Phospho-alpha-D-ribose 1-diphosphate -> Nicotinate D-ribonucleotide + Diphosphate  (cytosol)
   Genes: WP_003667112.1 or WP_003667307.1

Histidine metabolism
1. N-Formyl-L-glutamate amidohydrolase, EC 3.5.1.68
   H2O + N-Formyl-L-glutamate -> Formate + L-Glutamate + 2 H+  (cytosol)
2. Phosphoribosylpyrophosphate synthetase, EC 2.7.6.1
   ATP + Alpha-D-Ribose 5-phosphate <-> AMP + H+ + 5-Phospho-alpha-D-ribose 1-diphosphate  (cytosol)
   Genes: WP_003667197.1

Biomass and maintenance functions
1. Nucleoside-triphosphatase (ATP), EC 3.6.4.9
   ATP + H2O -> ADP + H+ + Phosphate  (cytosol)
   Genes: WP_003665658.1 or WP_003668169.1 or WP_003668384.1
2. ATP maintenance requirement, EC 3.6.1.15, 3.6.1.3, 3.6.1.5
   ATP + H2O -> ADP + H+ + Phosphate  (cytosol)
   Genes: none (spontaneous)

Tyrosine metabolism
1. 2-oxo-hept-3-ene-1,7-dioate hydratase, EC 4.2.1.-
   H2O + 2-Oxohept-3-ene-1,7-dioate -> 2,4-Dihydroxyhept-2-enedioate  (cytosol)
   Genes: WP_003667252.1 or WP_012390489.1

Gluconeogenesis
1. Pyruvate dehydrogenase (lipoamide), EC 1.2.4.1
   H+ + Pyruvate + Lipoamide -> CO2 + S-Acetyldihydrolipoamide  (cytosol)
   Genes: WP_003667138.1
2. Pyruvate dehydrogenase (dihydrolipoamide) reversible, EC 2.3.1.12
   CoA + S-Acetyldihydrolipoamide <-> Acetyl-CoA + Dihydrolipoamide  (cytosol)

TCA cycle
1. Pyruvate dehydrogenase (dihydrolipoamide dehydrogenase) reversible, EC 1.8.1.4
   NAD+ + Dihydrolipoamide -> H+ + NADH + Lipoamide  (cytosol)
   Genes: WP_003667138.1 or WP_003668265.1

Amino Acid Metabolism
1. Pyridoxal-5-phosphate synthase
   Glyceraldehyde 3-phosphate + L-Glutamine + Alpha-D-Ribose 5-phosphate -> L-Glutamate + H+ + 3 H2O + Phosphate + Pyridoxal 5'-phosphate  (cytosol)

NAD Metabolism
1. Purine nucleoside phosphorylase, EC 2.4.2.1
   Phosphate + N Ribosylnicotinamide C11H15N2O5 <-> H+ + Nicotinamide + Alpha-D-Ribose 1-phosphate  (cytosol)
   Genes: WP_003665392.1

Respiration
1. Polyphosphate kinase
   ATP + Diphosphate -> ADP + Inorganic triphosphate  (cytosol)
   Genes: WP_003669503.1 or WP_011953396.1
2. Polyphosphate kinase
   ATP + Phosphate -> ADP + Diphosphate  (cytosol)
   Genes: WP_003669503.1

Raffinose Metabolism
1. Raffinose hydrolyzing enzyme, EC 3.2.1.26
   H2O + Raffinose -> D-Fructose + Melibiose  (cytosol)
   Genes: WP_003669116.1

Pentose and glucuronate interconversions
1. RBK Dr, EC 2.7.1.16, 2.7.1.47
   ATP + D-Ribulose -> ADP + H+ + D-Ribulose 5-phosphate  (cytosol)

Cofactor Metabolism
1. SHCHCS
   Isochorismate + Succinic semialdehyde -> 2-Succinyl-6-hydroxy-2,4-cyclohexadiene-1-carboxylate + Pyruvate  (cytosol)

Glycogen and sucrose metabolism
1. Sucrose phosphate synthase, EC 2.4.1.14
   D-Fructose 6-phosphate + UDPglucose -> H+ + Sucrose 6-phosphate + UDP  (cytosol)

Oxidoreduction of electron transfer metabolites
1. Succinyl-coA reductase (NADPH), EC 1.2.1.76
   H+ + NADPH + Succinyl-CoA <-> CoA + NADP+ + Succinic semialdehyde  (cytosol)

FUM transport
1. Succinate:fumarate antiporter
   Succinate [cytosol] + Fumarate [extracellular space] <-> Fumarate [cytosol] + Succinate [extracellular space]

Lipopolysaccharide biosynthesis
1. DTDP-4-dehydrorhamnose reductase, EC 1.1.1.133
   DTDP-L-rhamnose + NADP+ <-> DTDP-4-dehydro-6-deoxy-L-mannose + H+ + NADPH  (cytosol)
   Genes: WP_003667041.1

Cofactor and Prosthetic Group Metabolism
1. Hydrogen peroxide reductase (thioredoxin), EC 1.11.1.16
   Hydrogen peroxide + Reduced thioredoxin -> 2 H2O + Oxidized thioredoxin  (cytosol)
   Genes: WP_003664132.1 and WP_003667015.1

Glycine, serine, alanine, and threonine metabolism
1. L-allo-Threonine Aldolase, EC 4.1.2.5
   L-Allo-threonine -> Acetaldehyde + Glycine  (cytosol)
   Genes: WP_003667552.1
2. Threonine aldolase, EC 4.1.2.5
   L-Threonine -> Acetaldehyde + Glycine  (cytosol)
   Genes: WP_003667552.1

Thiamine metabolism
1. Thiaminase, EC 3.5.99.2
   H2O + Thiamin -> 4-Amino-5-hydroxymethyl-2-methylpyrimidine + 4-Methyl-5-(2-hydroxyethyl)-thiazole + H+  (cytosol)

Tryptophan metabolism
1. Tryptophan transaminase, EC 2.6.1.27
   2-Oxoglutarate + L-Tryptophan <-> L-Glutamate + Indolepyruvate  (cytosol)
   Genes: WP_003667350.1 or WP_003668681.1

Aminosugar metabolism
1. UDP-N-acetyl-D-glucosamine 2-epimerase (Hydrolysis), EC 5.1.3.7
   H2O + UDP-N-acetyl-D-glucosamine -> N-Acetyl-D-mannosamine + H+ + UDP  (cytosol)
   Genes: WP_003667355.1 or WP_003668689.1